# De Novo Triacylglycerol Biosynthesis TG(i-24:0/12:0/i-21:0) (SMP0165759)

Organism: Bos taurus
Category: Metabolite Pathway / Metabolic
Propagated by homology from SMP0042506

## Reactions among these elements
1. Dihydroxyacetone phosphate + NADH => Glycerol 3-phosphate + NAD; catalysed by Glycerol-3-phosphate dehydrogenase [NAD(+)], cytoplasmic (GPD1)
2. Isotetracosanoyl-CoA + Glycerol 3-phosphate => Coenzyme A + LysoPA(i-24:0/0:0); catalysed by Glycerol-3-phosphate acyltransferase (GNPAT)
3. LysoPA(i-24:0/0:0) + Lauroyl-CoA => Coenzyme A + PA(i-24:0/12:0); catalysed by 1-Acyl-sn-glycerol-3-phosphate acyltransferase (AGPAT1)
4. PA(i-24:0/12:0) + Water => DG(i-24:0/12:0/0:0) + Phosphate; catalysed by Phosphatidate phosphatase
5. DG(i-24:0/12:0/0:0) + Isoheneicosanoyl-CoA => TG(i-24:0/12:0/i-21:0) + Coenzyme A; catalysed by Diacylglycerol O-acyltransferase

## Proteins
Glycerol-3-phosphate dehydrogenase [NAD(+)], cytoplasmic (GPD1, Q5EA88)

## Metabolites
Coenzyme A; DG(i-24:0/12:0/0:0); Dihydroxyacetone phosphate; Glycerol 3-phosphate; Hydrogen Ion; Isoheneicosanoyl-CoA; Isotetracosanoyl-CoA; Lauroyl-CoA; LysoPA(i-24:0/0:0); NAD; NADH; PA(i-24:0/12:0); Phosphate; TG(i-24:0/12:0/i-21:0); Water

## Description
A triglyceride (TG, triacylglycerol, TAG, or triacylglyceride) is an ester derived from glycerol and three fatty acids. Triglycerides are the main constituents of body fat in humans and other animals, as well as vegetable fat. They are also present in the blood to enable the bidirectional transference of adipose fat and blood glucose from the liver, and are a major component of human skin oils. (Wikipedia) De novo biosynthesis of triglycerides is also known as the phosphatidic acid pathway, and it is mainly associated with the liver and adipose tissue. All membrane-localized enzymes are coloured dark green in the image. First, dihydroxyacetone phosphate (or glycerone phosphate) from glycolysis is used by the cytosolic enzyme glycerol-3-phosphate dehydrogenase [NAD(+)] to synthesize sn-glycerol 3-phosphate. Second, the mitochondrial outer membrane enzyme glycerol-3-phosphate acyltransferase esterifies an acyl-group to the sn-1 position of sn-glycerol 3-phosphate to form 1-acyl-sn-glycerol 3-phosphate (lysophosphatidic acid or LPA). The next three steps are localized to the endoplasmic reticulum membrane. The enzyme 1-acyl-sn-glycerol-3-phosphate acyltransferase converts LPA into phosphatidic acid (1,2-diacyl-sn-glycerol 3-phosphate) by esterifying an acyl-group to the sn-2 position of the glycerol backbone. Next, magnesium-dependent phosphatidate phosphatase catalyzes the conversion of phosphatidic acid into diacylglycerol. Last, the enzyme diacylglycerol O-acyltransferase synthesizes triacylglycerol from diacylglycerol and a fatty acyl-CoA.

## References
PMID 16305752, PMID 16276094, PMID 11860120, PMID 19393038, PMID 11827942, PMID 12077321